A KEGG organism pathway
Organism: Vagococcus carniphilus (Prokaryotes > Bacteria > Bacilli > Vagococcus)
Derived from the reference map by orthology, which does not show that the pathway is active here.
Only part of this genome's gene assignments is listed here. (part 2 of 5)

## Reaction sequence 14
3) (R)-4'-Phosphopantothenoyl-L-cysteine <=> Pantetheine 4'-phosphate. (R)-4'-Phosphopantothenoyl-L-cysteine <=> Pantetheine 4'-phosphate + CO2 (R03269, EC 4.1.1.36). Catalysed by phosphopantothenoylcysteine decarboxylase: H9L18_02300.
4) Pantetheine 4'-phosphate <=> Dephospho-CoA. ATP + Pantetheine 4'-phosphate <=> Diphosphate + Dephospho-CoA (R03035, EC 2.7.7.3). Catalysed by pantetheine-phosphate adenylyltransferase: coaD (H9L18_06830).
5) Dephospho-CoA <=> CoA. ATP + Dephospho-CoA <=> ADP + CoA (R00130, EC 2.7.1.24). Catalysed by dephospho-CoA kinase: H9L18_08760.

## Reaction sequence 15
1) Glycine + Lipoylprotein <=> [Protein]-S8-aminomethyldihydrolipoyllysine + CO2 (R03425, EC 1.4.4.2). Catalysed by glycine cleavage system P protein (glycine dehydrogenase) subunit 1: gcvPA (H9L18_07280); glycine cleavage system P protein (glycine dehydrogenase) subunit 2: gcvPB (H9L18_07285).
2) [Protein]-S8-aminomethyldihydrolipoyllysine + Tetrahydrofolate <=> Dihydrolipoylprotein + 5,10-Methylenetetrahydrofolate + Ammonia (R04125, EC 2.1.2.10). Catalysed by glycine cleavage system T protein (aminomethyltransferase): gcvT (H9L18_07270).
3) Dihydrolipoylprotein <=> Lipoylprotein. Dihydrolipoylprotein + NAD+ <=> Lipoylprotein + NADH + H+ (R03815, EC 1.8.1.4). Catalysed by dihydrolipoyl dehydrogenase: lpdA (H9L18_04705), lpdA (H9L18_06100), lpdA (H9L18_10275).
4) From the substrate of step 2: Glycine + Tetrahydrofolate <=> Ammonia + 5,10-Methylenetetrahydrofolate. Glycine + Tetrahydrofolate + NAD+ <=> 5,10-Methylenetetrahydrofolate + Ammonia + CO2 + NADH + H+ (R01221, EC 1.4.1.27). Catalysed by glycine cleavage system P protein (glycine dehydrogenase) subunit 1: gcvPA; glycine cleavage system P protein (glycine dehydrogenase) subunit 2: gcvPB; dihydrolipoyl dehydrogenase: lpdA; glycine cleavage system T protein (aminomethyltransferase): gcvT; glycine cleavage system H protein: gcvH (H9L18_07275), H9L18_10405.

## Reaction sequence 16 (genes listed for only part of it)
1) Acetyl-CoA <=> Malonyl-CoA. ATP + Acetyl-CoA + HCO3- <=> ADP + Orthophosphate + Malonyl-CoA (R00742, EC 6.4.1.2). Catalysed by acetyl-CoA carboxylase, biotin carboxylase subunit: H9L18_09120; acetyl-CoA carboxylase carboxyl transferase subunit alpha: H9L18_09110; acetyl-CoA carboxylase carboxyl transferase subunit beta: H9L18_09115; acetyl-CoA carboxylase biotin carboxyl carrier protein: accB (H9L18_09130).
2) Malonyl-CoA <=> Malonyl-[acyl-carrier protein]. Malonyl-CoA + Acyl-carrier protein <=> CoA + Malonyl-[acyl-carrier protein] (R01626, EC 2.3.1.39). Catalysed by [acyl-carrier-protein] S-malonyltransferase: fabD (H9L18_09145).
3) From the substrate of step 1: Acetyl-CoA <=> Acetyl-[acyl-carrier protein]. Reaction R01624.
4) Acetyl-[acyl-carrier protein] + Malonyl-[acyl-carrier protein] <=> Acetoacetyl-[acp]. Reaction R04355 (fabF), as in step 1 of reaction sequence 1.
Alternative to steps 3-4: Acetyl-CoA + Malonyl-[acyl-carrier protein] <=> Acetoacetyl-[acp]. Acetyl-CoA + Malonyl-[acyl-carrier protein] <=> Acetoacetyl-[acp] + CoA + CO2 (R10707, EC 2.3.1.180). Catalysed by 3-oxoacyl-[acyl-carrier-protein] synthase III: H9L18_09160.

## Reaction sequence 17
1) Pyruvate + Thiamin diphosphate => 2-(alpha-Hydroxyethyl)thiamine diphosphate. Pyruvate + Thiamin diphosphate <=> 2-(alpha-Hydroxyethyl)thiamine diphosphate + CO2 (R00014, EC 1.2.4.1). Catalysed by pyruvate dehydrogenase E1 component subunit alpha: pdhA (H9L18_10290); pyruvate dehydrogenase E1 component subunit beta: H9L18_10285.
2) 2-(alpha-Hydroxyethyl)thiamine diphosphate + Enzyme N6-(lipoyl)lysine <=> [Dihydrolipoyllysine-residue acetyltransferase] S-acetyldihydrolipoyllysine + Thiamin diphosphate (R03270, EC 1.2.4.1). Catalysed by pyruvate dehydrogenase E1 component subunit alpha: pdhA; pyruvate dehydrogenase E1 component subunit beta: H9L18_10285.
3) [Dihydrolipoyllysine-residue acetyltransferase] S-acetyldihydrolipoyllysine => Acetyl-CoA + Enzyme N6-(dihydrolipoyl)lysine. Acetyl-CoA + Enzyme N6-(dihydrolipoyl)lysine <=> CoA + [Dihydrolipoyllysine-residue acetyltransferase] S-acetyldihydrolipoyllysine (R02569, EC 2.3.1.12). Catalysed by pyruvate dehydrogenase E2 component (dihydrolipoyllysine-residue acetyltransferase): H9L18_04720, H9L18_10280.
Alternative to steps 1-3: Pyruvate <=> Acetyl-CoA. Pyruvate + CoA + NAD+ <=> Acetyl-CoA + CO2 + NADH + H+ (R00209, EC 1.2.1.104). Catalysed by pyruvate dehydrogenase E1 component subunit alpha: pdhA; pyruvate dehydrogenase E1 component subunit beta: H9L18_10285; dihydrolipoyl dehydrogenase: lpdA; pyruvate dehydrogenase E2 component (dihydrolipoyllysine-residue acetyltransferase): H9L18_04720, H9L18_10280. Alternatively: 2 Reduced ferredoxin + Acetyl-CoA + CO2 + 2 H+ <=> 2 Oxidized ferredoxin + Pyruvate + CoA (R01196, EC 1.2.7.1). Catalysed by pyruvate-ferredoxin/flavodoxin oxidoreductase: nifJ (H9L18_04940), nifJ (H9L18_10395). Alternatively: Pyruvate + CoA + Oxidized flavodoxin <=> Acetyl-CoA + CO2 + Reduced flavodoxin (R10866, EC 1.2.8.1). Catalysed by pyruvate-ferredoxin/flavodoxin oxidoreductase: nifJ.
4) Enzyme N6-(dihydrolipoyl)lysine <=> Enzyme N6-(lipoyl)lysine. Enzyme N6-(dihydrolipoyl)lysine + NAD+ <=> Enzyme N6-(lipoyl)lysine + NADH + H+ (R07618, EC 1.8.1.4). Catalysed by dihydrolipoyl dehydrogenase: lpdA.

## Reaction sequence 18 (genes listed for only part of it)
1) D-Glucose 1-phosphate <=> UDP-glucose. UTP + D-Glucose 1-phosphate <=> Diphosphate + UDP-glucose (R00289, EC 2.7.7.9). Catalysed by UTP--glucose-1-phosphate uridylyltransferase: galU (H9L18_03910), galU (H9L18_05540).
2) UDP-glucose <=> Amylose. Reaction R00292.
3) From the substrate of step 1: D-Glucose 1-phosphate <=> ADP-glucose. ATP + D-Glucose 1-phosphate <=> Diphosphate + ADP-glucose (R00948, EC 2.7.7.27). Catalysed by glucose-1-phosphate adenylyltransferase: glgD (H9L18_08520), H9L18_08525.
4) ADP-glucose <=> Amylose. ADP-glucose + Amylose <=> ADP + Amylose (R02421, EC 2.4.1.21). Catalysed by starch synthase: glgA (H9L18_08515).
5) Amylose <=> Starch (R02110, EC 2.4.1.18). Catalysed by 1,4-alpha-glucan branching enzyme: glgB (H9L18_08530).

## Reaction sequence 19
1) 5-(2-Hydroxyethyl)-4-methylthiazole <=> 4-Methyl-5-(2-phosphooxyethyl)thiazole. ATP + 5-(2-Hydroxyethyl)-4-methylthiazole <=> ADP + 4-Methyl-5-(2-phosphooxyethyl)thiazole (R04448, EC 2.7.1.50). Catalysed by hydroxyethylthiazole kinase: H9L18_11360.
2) New starting compound: 4-Amino-5-hydroxymethyl-2-methylpyrimidine <=> 4-Amino-2-methyl-5-(phosphooxymethyl)pyrimidine. ATP + 4-Amino-5-hydroxymethyl-2-methylpyrimidine <=> ADP + 4-Amino-2-methyl-5-(phosphooxymethyl)pyrimidine (R03471, EC 2.7.1.49). Catalysed by hydroxymethylpyrimidine/phosphomethylpyrimidine kinase: H9L18_10300, thiD (H9L18_11350).
3) 4-Amino-2-methyl-5-(phosphooxymethyl)pyrimidine <=> 4-Amino-5-hydroxymethyl-2-methylpyrimidine diphosphate. ATP + 4-Amino-2-methyl-5-(phosphooxymethyl)pyrimidine <=> ADP + 4-Amino-5-hydroxymethyl-2-methylpyrimidine diphosphate (R04509, EC 2.7.4.7). Catalysed by hydroxymethylpyrimidine/phosphomethylpyrimidine kinase: H9L18_10300, thiD.
4) 4-Amino-5-hydroxymethyl-2-methylpyrimidine diphosphate + 4-Methyl-5-(2-phosphooxyethyl)thiazole <=> Thiamin monophosphate. 4-Amino-5-hydroxymethyl-2-methylpyrimidine diphosphate + 4-Methyl-5-(2-phosphooxyethyl)thiazole <=> Diphosphate + Thiamin monophosphate (R03223, EC 2.5.1.3). Catalysed by thiamine-phosphate pyrophosphorylase: thiE (H9L18_11355).

## Reaction sequence 20
1) Dimethylallyl diphosphate + Isopentenyl diphosphate <=> Geranyl diphosphate. Dimethylallyl diphosphate + Isopentenyl diphosphate <=> Diphosphate + Geranyl diphosphate (R01658, EC 2.5.1.1). Catalysed by geranylgeranyl diphosphate synthase, type II: H9L18_03150.
2) Geranyl diphosphate + Isopentenyl diphosphate <=> trans,trans-Farnesyl diphosphate. Geranyl diphosphate + Isopentenyl diphosphate <=> Diphosphate + trans,trans-Farnesyl diphosphate (R02003, EC 2.5.1.10). Catalysed by geranylgeranyl diphosphate synthase, type II: H9L18_03150.
3) trans,trans-Farnesyl diphosphate + Isopentenyl diphosphate <=> Geranylgeranyl diphosphate. trans,trans-Farnesyl diphosphate + Isopentenyl diphosphate <=> Diphosphate + Geranylgeranyl diphosphate (R02061, EC 2.5.1.29). Catalysed by geranylgeranyl diphosphate synthase, type II: H9L18_03150.

## Reaction sequence 21
1) L-Serine <=> O-Acetyl-L-serine. L-Serine + Acetyl-CoA <=> O-Acetyl-L-serine + CoA (R00586, EC 2.3.1.30). Catalysed by serine O-acetyltransferase: cysE (H9L18_13345).
2) O-Acetyl-L-serine + Hydrogen sulfide <=> L-Cysteine. O-Acetyl-L-serine + Hydrogen sulfide <=> L-Cysteine + Acetate (R00897, EC 2.5.1.47). Catalysed by cysteine synthase: cysK (H9L18_09685).

## Reaction sequence 22
1) Acetyl-CoA <=> Acetyl phosphate. Acetyl-CoA + Orthophosphate <=> CoA + Acetyl phosphate (R00230, EC 2.3.1.8). Catalysed by phosphate acetyltransferase: pta (H9L18_14190); putative phosphotransacetylase: H9L18_11665.
2) Acetyl phosphate <=> Acetate. ATP + Acetate <=> ADP + Acetyl phosphate (R00315, EC 2.7.2.1). Catalysed by acetate kinase: H9L18_02475, H9L18_05450.

## Reaction sequence 23 (genes listed for only part of it)
1) GTP <=> Formamidopyrimidine nucleoside triphosphate. GTP + H2O <=> Formamidopyrimidine nucleoside triphosphate (R00428, EC 3.5.4.16). Catalysed by GTP cyclohydrolase IA: folE (H9L18_06360).
2) Formamidopyrimidine nucleoside triphosphate <=> 2,5-Diaminopyrimidine nucleoside triphosphate. Formamidopyrimidine nucleoside triphosphate + H2O <=> 2,5-Diaminopyrimidine nucleoside triphosphate + Formate (R05046, EC 3.5.4.16). Catalysed by GTP cyclohydrolase IA: folE.
3) 2,5-Diaminopyrimidine nucleoside triphosphate <=> 2,5-Diamino-6-(5'-triphosphoryl-3',4'-trihydroxy-2'-oxopentyl)-amino-4-oxopyrimidine (R05048, EC 3.5.4.16). Catalysed by GTP cyclohydrolase IA: folE.
4) 2,5-Diamino-6-(5'-triphosphoryl-3',4'-trihydroxy-2'-oxopentyl)-amino-4-oxopyrimidine <=> 7,8-Dihydroneopterin 3'-triphosphate. 7,8-Dihydroneopterin 3'-triphosphate + H2O <=> 2,5-Diamino-6-(5'-triphosphoryl-3',4'-trihydroxy-2'-oxopentyl)-amino-4-oxopyrimidine (R04639, EC 3.5.4.16). Catalysed by GTP cyclohydrolase IA: folE.
5) 7,8-Dihydroneopterin 3'-triphosphate <=> Dihydroneopterin phosphate. Reaction R04638.
6) Dihydroneopterin phosphate <=> 7,8-Dihydroneopterin. Reaction R04621.
7) 7,8-Dihydroneopterin <=> 6-(Hydroxymethyl)-7,8-dihydropterin. 7,8-Dihydroneopterin <=> Glycolaldehyde + 6-(Hydroxymethyl)-7,8-dihydropterin (R03504, EC 4.1.2.25). Catalysed by 7,8-dihydroneopterin aldolase/epimerase/oxygenase: folB (H9L18_06350).
8) 6-(Hydroxymethyl)-7,8-dihydropterin <=> 6-Hydroxymethyl-7,8-dihydropterin diphosphate. ATP + 6-(Hydroxymethyl)-7,8-dihydropterin <=> AMP + 6-Hydroxymethyl-7,8-dihydropterin diphosphate (R03503, EC 2.7.6.3). Catalysed by 2-amino-4-hydroxy-6-hydroxymethyldihydropteridine diphosphokinase: folK (H9L18_06355).
9) From the product of step 7: 6-(Hydroxymethyl)-7,8-dihydropterin <=> Dihydropteroate. 6-(Hydroxymethyl)-7,8-dihydropterin + 4-Aminobenzoate <=> Dihydropteroate + H2O (R03066, EC 2.5.1.15). Catalysed by dihydropteroate synthase: folP (H9L18_06370).
10) From the product of step 8: 6-Hydroxymethyl-7,8-dihydropterin diphosphate <=> Dihydropteroate. 6-Hydroxymethyl-7,8-dihydropterin diphosphate + 4-Aminobenzoate <=> Diphosphate + Dihydropteroate (R03067, EC 2.5.1.15). Catalysed by dihydropteroate synthase: folP.
11) Dihydropteroate <=> Dihydrofolate. ATP + Dihydropteroate + L-Glutamate <=> ADP + Orthophosphate + Dihydrofolate (R02237, EC 6.3.2.12, 6.3.2.17). Catalysed by dihydrofolate synthase / folylpolyglutamate synthase: H9L18_03545.
12) Dihydrofolate <=> Tetrahydrofolate. Tetrahydrofolate + NAD+ <=> Dihydrofolate + NADH + H+ (R00936, EC 1.5.1.3). Catalysed by dihydrofolate reductase: H9L18_07880. Alternatively: Tetrahydrofolate + NADP+ <=> Dihydrofolate + NADPH + H+ (R00939, EC 1.5.1.3). Catalysed by dihydrofolate reductase: H9L18_07880.

## Reaction sequence 24 (genes listed for only part of it)
1) L-Glutamate <=> L-Glutamyl-tRNA(Glu). tRNA(Glu) + L-Glutamate + ATP <=> L-Glutamyl-tRNA(Glu) + Diphosphate + AMP (R05578, EC 6.1.1.24). Catalysed by nondiscriminating glutamyl-tRNA synthetase: H9L18_13350.
2) L-Glutamyl-tRNA(Glu) <=> (S)-4-Amino-5-oxopentanoate. L-Glutamyl-tRNA(Glu) + NADPH + H+ <=> (S)-4-Amino-5-oxopentanoate + tRNA(Glu) + NADP+ (R04109, EC 1.2.1.70). Catalysed by glutamyl-tRNA reductase: H9L18_11515.
3) (S)-4-Amino-5-oxopentanoate <=> 5-Aminolevulinate. 5-Aminolevulinate <=> (S)-4-Amino-5-oxopentanoate (R02272, EC 5.4.3.8). Catalysed by glutamate-1-semialdehyde 2,1-aminomutase: hemL (H9L18_11495).
4) 5-Aminolevulinate <=> Porphobilinogen. 2 5-Aminolevulinate <=> Porphobilinogen + 2 H2O (R00036, EC 4.2.1.24). Catalysed by porphobilinogen synthase: hemB (H9L18_11500).
5) Porphobilinogen <=> Hydroxymethylbilane. 4 Porphobilinogen + H2O <=> Hydroxymethylbilane + 4 Ammonia (R00084, EC 2.5.1.61). Catalysed by hydroxymethylbilane synthase: hemC (H9L18_11510).
6) Hydroxymethylbilane <=> Uroporphyrinogen III. Hydroxymethylbilane <=> Uroporphyrinogen III + H2O (R03165, EC 4.2.1.75). Catalysed by uroporphyrinogen-III synthase: H9L18_11505; uroporphyrinogen III methyltransferase / synthase: cobA.
7) Uroporphyrinogen III <=> Coproporphyrinogen III. Reaction R03197.
8) Coproporphyrinogen III <=> Protoporphyrinogen IX. Coproporphyrinogen III + 2 S-Adenosyl-L-methionine <=> Protoporphyrinogen IX + 2 CO2 + 2 L-Methionine + 2 5'-Deoxyadenosine (R06895, EC 1.3.98.3). Catalysed by oxygen-independent coproporphyrinogen III oxidase: H9L18_07025.
9) Protoporphyrinogen IX <=> Protoporphyrin. Protoporphyrinogen IX + 3 Quinone <=> Protoporphyrin + 3 Hydroquinone (R09489, EC 1.3.5.3). Catalysed by menaquinone-dependent protoporphyrinogen oxidase: hemG (H9L18_13760).
10) Protoporphyrin <=> Heme. Reaction R00310.

## Reaction sequence 25 (genes listed for only part of it)
1) L-Aspartate <=> 4-Phospho-L-aspartate. Reaction R00480 (H9L18_03510), as in step 1 of reaction sequence 9.
2) 4-Phospho-L-aspartate <=> L-Aspartate 4-semialdehyde. Reaction R02291 (H9L18_02670), as in step 2 of reaction sequence 9.
3) L-Aspartate 4-semialdehyde <=> L-Homoserine. Reaction R01773 (H9L18_09220), as in step 3 of reaction sequence 9. Alternatively: Reaction R01775 (H9L18_09220), as in step 3 of reaction sequence 9.
4) L-Homoserine <=> O-Succinyl-L-homoserine. Reaction R01777.
5) O-Succinyl-L-homoserine <=> L-Cystathionine. Reaction R03260.
6) From the product of step 3: L-Homoserine <=> O-Phospho-L-homoserine. Reaction R01771 (H9L18_09215), as in step 4 of reaction sequence 9.
7) O-Phospho-L-homoserine <=> L-Cystathionine. Reaction R13363.
8) L-Cystathionine <=> L-Homocysteine. L-Cystathionine + H2O <=> L-Homocysteine + Ammonia + Pyruvate (R01286, EC 4.4.1.13). Catalysed by cysteine-S-conjugate beta-lyase: H9L18_10900; cysteine-S-conjugate beta-lyase: H9L18_04645.
9) L-Homocysteine <=> L-Methionine. 5-Methyltetrahydrofolate + L-Homocysteine <=> Tetrahydrofolate + L-Methionine (R00946, EC 2.1.1.13). Catalysed by 5-methyltetrahydrofolate--homocysteine methyltransferase: H9L18_09505.

## Reaction sequence 26 (genes listed for only part of it)
1) Uroporphyrinogen III <=> Precorrin 2. Reaction R03194 (cobA), as in step 1 of reaction sequence 2.
2) Precorrin 2 <=> Precorrin 3A. S-Adenosyl-L-methionine + Precorrin 2 <=> S-Adenosyl-L-homocysteine + Precorrin 3A + H+ (R03948, EC 2.1.1.130). Catalysed by precorrin-2/cobalt-factor-2 C20-methyltransferase: H9L18_11555.
3) Precorrin 3A <=> Precorrin 3B. Reaction R05217.
4) Precorrin 3B <=> Precorrin 4. S-Adenosyl-L-methionine + Precorrin 3B <=> S-Adenosyl-L-homocysteine + Precorrin 4 (R05180, EC 2.1.1.131). Catalysed by precorrin-3B C17-methyltransferase / cobalt-factor III methyltransferase: cobJ.
5) Precorrin 4 <=> Precorrin 5. S-Adenosyl-L-methionine + Precorrin 4 <=> S-Adenosyl-L-homocysteine + Precorrin 5 (R05181, EC 2.1.1.133). Catalysed by precorrin-4/cobalt-precorrin-4 C11-methyltransferase: H9L18_11585.
6) Precorrin 5 <=> Precorrin 6X. Reaction R05219.
7) Precorrin 6X <=> Precorrin 6Y. Precorrin 6Y + NADP+ <=> Precorrin 6X + NADPH + H+ (R05150, EC 1.3.1.54). Catalysed by precorrin-6A/cobalt-precorrin-6A reductase: cobK.
8) Precorrin 6Y <=> Precorrin 8X. Reaction R05149.
9) Precorrin 8X <=> Hydrogenobyrinate (R05177, EC 5.4.99.61). Catalysed by precorrin-8X/cobalt-precorrin-8 methylmutase: H9L18_11605.
10) Hydrogenobyrinate <=> Hydrogenobyrinate a,c diamide. Hydrogenobyrinate + 2 L-Glutamine + 2 ATP + 2 H2O <=> Hydrogenobyrinate a,c diamide + 2 Orthophosphate + 2 L-Glutamate + 2 ADP (R05224, EC 6.3.5.9). Catalysed by cobyrinic acid a,c-diamide synthase: H9L18_11615.
11) Hydrogenobyrinate a,c diamide <=> Cob(II)yrinate a,c diamide. Reaction R05227.

## Reaction sequence 27 (genes listed for only part of it)
1) Phosphoenolpyruvate + D-Erythrose 4-phosphate <=> 2-Dehydro-3-deoxy-D-arabino-heptonate 7-phosphate. Phosphoenolpyruvate + D-Erythrose 4-phosphate + H2O <=> 2-Dehydro-3-deoxy-D-arabino-heptonate 7-phosphate + Orthophosphate (R01826, EC 2.5.1.54). Catalysed by 3-deoxy-7-phosphoheptulonate synthase: aroF (H9L18_07330).
2) 2-Dehydro-3-deoxy-D-arabino-heptonate 7-phosphate <=> 3-Dehydroquinate. 2-Dehydro-3-deoxy-D-arabino-heptonate 7-phosphate <=> 3-Dehydroquinate + Orthophosphate (R03083, EC 4.2.3.4). Catalysed by 3-dehydroquinate synthase: H9L18_07335.
3) 3-Dehydroquinate <=> 3-Dehydroshikimate. 3-Dehydroquinate <=> 3-Dehydroshikimate + H2O (R03084, EC 4.2.1.10). Catalysed by 3-dehydroquinate dehydratase I: aroD (H9L18_08840).
4) 3-Dehydroshikimate <=> Shikimate. Reaction R02413.
5) Shikimate <=> Shikimate 3-phosphate. ATP + Shikimate <=> ADP + Shikimate 3-phosphate (R02412, EC 2.7.1.71). Catalysed by shikimate kinase: H9L18_07355.
6) Shikimate 3-phosphate <=> 5-O-(1-Carboxyvinyl)-3-phosphoshikimate. Phosphoenolpyruvate + Shikimate 3-phosphate <=> Orthophosphate + 5-O-(1-Carboxyvinyl)-3-phosphoshikimate (R03460, EC 2.5.1.19). Catalysed by 3-phosphoshikimate 1-carboxyvinyltransferase: aroA (H9L18_07350).
7) 5-O-(1-Carboxyvinyl)-3-phosphoshikimate <=> Chorismate. 5-O-(1-Carboxyvinyl)-3-phosphoshikimate <=> Chorismate + Orthophosphate (R01714, EC 4.2.3.5). Catalysed by chorismate synthase: aroC (H9L18_07340).

## Reaction sequence 28 (genes listed for only part of it)
1) Acetyl-CoA <=> Acetoacetyl-CoA. 2 Acetyl-CoA <=> CoA + Acetoacetyl-CoA (R00238, EC 2.3.1.16, 2.3.1.9). Catalysed by acetyl-CoA C-acetyltransferase: H9L18_06285, H9L18_10310; acetyl-CoA acyltransferase: H9L18_12170.
2) Acetoacetyl-CoA + Acetyl-CoA <=> (S)-3-Hydroxy-3-methylglutaryl-CoA. (S)-3-Hydroxy-3-methylglutaryl-CoA + CoA <=> Acetyl-CoA + H2O + Acetoacetyl-CoA (R01978, EC 2.3.3.10). Catalysed by hydroxymethylglutaryl-CoA synthase: H9L18_10220.
3) (S)-3-Hydroxy-3-methylglutaryl-CoA <=> (R)-Mevalonate. Reaction R02082.
4) (R)-Mevalonate <=> (R)-5-Phosphomevalonate. ATP + (R)-Mevalonate <=> ADP + (R)-5-Phosphomevalonate (R02245, EC 2.7.1.36). Catalysed by mevalonate kinase: mvk (H9L18_10490).
5) (R)-5-Phosphomevalonate <=> (R)-5-Diphosphomevalonate. ATP + (R)-5-Phosphomevalonate <=> ADP + (R)-5-Diphosphomevalonate (R03245, EC 2.7.4.2). Catalysed by phosphomevalonate kinase: H9L18_10500.
6) (R)-5-Diphosphomevalonate <=> Isopentenyl diphosphate. ATP + (R)-5-Diphosphomevalonate <=> ADP + Orthophosphate + Isopentenyl diphosphate + CO2 (R01121, EC 4.1.1.33). Catalysed by diphosphomevalonate decarboxylase: mvaD (H9L18_10495).
7) Isopentenyl diphosphate <=> Dimethylallyl diphosphate (R01123, EC 5.3.3.2). Catalysed by isopentenyl-diphosphate Delta-isomerase: H9L18_10505.

## Reaction sequence 29 (genes listed for only part of it)
1) Malonyl-[acyl-carrier protein] <=> Malonyl-[acp] methyl ester. Reaction R09543.
2) Malonyl-[acp] methyl ester <=> 3-Ketoglutaryl-[acp] methyl ester. Malonyl-[acp] methyl ester + Malonyl-[acyl-carrier protein] <=> 3-Ketoglutaryl-[acp] methyl ester + CO2 + Acyl-carrier protein (R10115, EC 2.3.1.179). Catalysed by 3-oxoacyl-[acyl-carrier-protein] synthase II: fabF.
3) 3-Ketoglutaryl-[acp] methyl ester <=> 3-Hydroxyglutaryl-[acp] methyl ester. 3-Ketoglutaryl-[acp] methyl ester + NADPH + H+ <=> 3-Hydroxyglutaryl-[acp] methyl ester + NADP+ (R10116, EC 1.1.1.100). Catalysed by 3-oxoacyl-[acyl-carrier protein] reductase: fabG.
4) 3-Hydroxyglutaryl-[acp] methyl ester <=> Enoylglutaryl-[acp] methyl ester. 3-Hydroxyglutaryl-[acp] methyl ester <=> Enoylglutaryl-[acp] methyl ester + H2O (R10117, EC 4.2.1.59). Catalysed by 3-hydroxyacyl-[acyl-carrier-protein] dehydratase: fabZ.
5) Enoylglutaryl-[acp] methyl ester <=> Glutaryl-[acp] methyl ester. Reaction R10118.
6) Glutaryl-[acp] methyl ester <=> 3-Ketopimeloyl-[acp] methyl ester. Glutaryl-[acp] methyl ester + Malonyl-[acyl-carrier protein] <=> 3-Ketopimeloyl-[acp] methyl ester + CO2 + Acyl-carrier protein (R10119, EC 2.3.1.179). Catalysed by 3-oxoacyl-[acyl-carrier-protein] synthase II: fabF.
7) 3-Ketopimeloyl-[acp] methyl ester <=> 3-Hydroxypimeloyl-[acp] methyl ester. 3-Ketopimeloyl-[acp] methyl ester + NADPH + H+ <=> 3-Hydroxypimeloyl-[acp] methyl ester + NADP+ (R10120, EC 1.1.1.100). Catalysed by 3-oxoacyl-[acyl-carrier protein] reductase: fabG.
8) 3-Hydroxypimeloyl-[acp] methyl ester <=> Enoylpimeloyl-[acp] methyl ester. 3-Hydroxypimeloyl-[acp] methyl ester <=> Enoylpimeloyl-[acp] methyl ester + H2O (R10121, EC 4.2.1.59). Catalysed by 3-hydroxyacyl-[acyl-carrier-protein] dehydratase: fabZ.
9) Enoylpimeloyl-[acp] methyl ester <=> Pimeloyl-[acyl-carrier protein] methyl ester. Reaction R10122.
10) Pimeloyl-[acyl-carrier protein] methyl ester <=> Pimeloyl-[acyl-carrier protein]. Reaction R09725.

## Reaction sequence 30 (genes listed for only part of it)
1) IMP <=> Xanthosine 5'-phosphate. IMP + NAD+ + H2O <=> Xanthosine 5'-phosphate + NADH + H+ (R01130, EC 1.1.1.205). Catalysed by IMP dehydrogenase: guaB (H9L18_00845).
2) Xanthosine 5'-phosphate <=> GMP. ATP + Xanthosine 5'-phosphate + Ammonia <=> AMP + Diphosphate + GMP (R01230, EC 6.3.5.2). Catalysed by GMP synthase (glutamine-hydrolysing): guaA (H9L18_13460). Alternatively: ATP + Xanthosine 5'-phosphate + L-Glutamine + H2O <=> AMP + Diphosphate + GMP + L-Glutamate (R01231, EC 6.3.5.2). Catalysed by GMP synthase (glutamine-hydrolysing): guaA.
3) GMP <=> GDP. ATP + GMP <=> ADP + GDP (R00332, EC 2.7.4.8). Catalysed by guanylate kinase: gmk (H9L18_01795).
4) GDP <=> GTP. Reaction R00330.

## Reaction sequence 31 (genes listed for only part of it)
1) ADP <=> dADP. dADP + Thioredoxin disulfide + H2O <=> Thioredoxin + ADP (R02017, EC 1.17.4.1). Catalysed by ribonucleoside-diphosphate reductase alpha chain: H9L18_05195, nrdE (H9L18_12815); ribonucleoside-diphosphate reductase beta chain: nrdF (H9L18_12820).
2) dADP <=> dATP. Reaction R01137.
3) New starting compound: GDP <=> dGDP. dGDP + Thioredoxin disulfide + H2O <=> GDP + Thioredoxin (R02019, EC 1.17.4.1). Catalysed by ribonucleoside-diphosphate reductase alpha chain: H9L18_05195, nrdE; ribonucleoside-diphosphate reductase beta chain: nrdF.
4) dGDP <=> dGTP. Reaction R01857.
5) New starting compound: CDP <=> dCDP. dCDP + Thioredoxin disulfide + H2O <=> Thioredoxin + CDP (R02024, EC 1.17.4.1). Catalysed by ribonucleoside-diphosphate reductase alpha chain: H9L18_05195, nrdE; ribonucleoside-diphosphate reductase beta chain: nrdF.
6) dCDP <=> dCTP. Reaction R02326.
7) New starting compound: UDP <=> dUDP. dUDP + Thioredoxin disulfide + H2O <=> Thioredoxin + UDP (R02018, EC 1.17.4.1). Catalysed by ribonucleoside-diphosphate reductase alpha chain: H9L18_05195, nrdE; ribonucleoside-diphosphate reductase beta chain: nrdF.
8) dUDP <=> dUTP. Reaction R02331.

## Reaction sequence 32 (genes listed for only part of it)
1) D-Gluconic acid <=> 2-Dehydro-3-deoxy-D-gluconate. Reaction R01538.
2) 2-Dehydro-3-deoxy-D-gluconate <=> 2-Dehydro-3-deoxy-6-phospho-D-gluconate. ATP + 2-Dehydro-3-deoxy-D-gluconate <=> ADP + 2-Dehydro-3-deoxy-6-phospho-D-gluconate (R01541, EC 2.7.1.45). Catalysed by 2-dehydro-3-deoxygluconokinase: H9L18_04410, H9L18_09895.
3) 2-Dehydro-3-deoxy-6-phospho-D-gluconate <=> D-Glyceraldehyde 3-phosphate + Pyruvate (R05605, EC 4.1.2.14). Catalysed by 2-dehydro-3-deoxyphosphogluconate aldolase / (4S)-4-hydroxy-2-oxoglutarate aldolase: H9L18_04425.
4) D-Glyceraldehyde 3-phosphate <=> 3-Phospho-D-glyceroyl phosphate. Reaction R01061 (gap), as in step 6 of reaction sequence 5.
5) 3-Phospho-D-glyceroyl phosphate <=> 3-Phospho-D-glycerate. Reaction R01512 (H9L18_04765), as in step 7 of reaction sequence 5.

## Reaction sequence 33 (genes listed for only part of it)
1) UDP <=> dUDP. Reaction R02018 (H9L18_05195, nrdE, nrdF), as in step 7 of reaction sequence 31.
2) dUDP <=> dUTP. Reaction R02331.
3) dUTP <=> dUMP. dUTP + H2O <=> dUMP + Diphosphate (R02100, EC 3.6.1.23). Catalysed by dUTP diphosphatase: H9L18_13365.
4) dUMP <=> dTMP. dUMP + 5,10-Methylenetetrahydrofolate <=> Dihydrofolate + dTMP (R02101, EC 2.1.1.45). Catalysed by thymidylate synthase: H9L18_07875.
5) dTMP <=> dTDP. ATP + dTMP <=> ADP + dTDP (R02094, EC 2.7.4.9). Catalysed by dTMP kinase: H9L18_05570.
6) dTDP <=> dTTP. Reaction R02093.

## Reaction sequence 34 (genes listed for only part of it)
1) AMP <=> IMP. Reaction R00181.
2) IMP <=> Inosine. IMP + H2O <=> Inosine + Orthophosphate (R01126, EC 3.1.3.5). Catalysed by 5'-nucleotidase: H9L18_13020.
3) From the substrate of step 1: AMP <=> Adenosine. AMP + H2O <=> Adenosine + Orthophosphate (R00183, EC 3.1.3.5). Catalysed by 5'-nucleotidase: H9L18_13020.
4) Adenosine <=> Inosine. Adenosine + H2O <=> Inosine + Ammonia (R01560, EC 3.5.4.4). Catalysed by adenosine deaminase: add (H9L18_01605).
5) Inosine <=> Hypoxanthine. Inosine + Orthophosphate <=> Hypoxanthine + alpha-D-Ribose 1-phosphate (R01863, EC 2.4.2.1). Catalysed by purine-nucleoside phosphorylase: H9L18_00530; purine-nucleoside phosphorylase: deoD (H9L18_00525).
6) Hypoxanthine <=> Xanthine. Reaction R01768 or R01769.
7) Xanthine <=> Urate. Reaction R02103 or R02107.

## Reaction sequence 35 (genes listed for only part of it)
1) IMP <=> N6-(1,2-Dicarboxyethyl)-AMP. GTP + IMP + L-Aspartate <=> GDP + Orthophosphate + N6-(1,2-Dicarboxyethyl)-AMP (R01135, EC 6.3.4.4). Catalysed by adenylosuccinate synthase: H9L18_00685.
2) N6-(1,2-Dicarboxyethyl)-AMP <=> AMP. N6-(1,2-Dicarboxyethyl)-AMP <=> Fumarate + AMP (R01083, EC 4.3.2.2). Catalysed by adenylosuccinate lyase: purB.
3) AMP <=> ADP. ATP + AMP <=> 2 ADP (R00127, EC 2.7.4.3). Catalysed by adenylate kinase: H9L18_01175.
4) ADP <=> ATP. Reaction R00331.

## Reaction sequence 36 (genes listed for only part of it)
1) UMP <=> UDP. ATP + UMP <=> ADP + UDP (R00158, EC 2.7.4.22). Catalysed by uridylate kinase: H9L18_06925.
2) UDP <=> UTP. Reaction R00156.
3) UTP <=> CTP. ATP + UTP + Ammonia <=> ADP + Orthophosphate + CTP (R00571, EC 6.3.4.2). Catalysed by CTP synthase: H9L18_10265. Alternatively: ATP + UTP + L-Glutamine + H2O <=> ADP + Orthophosphate + CTP + L-Glutamate (R00573, EC 6.3.4.2). Catalysed by CTP synthase: H9L18_10265.
4) CTP <=> CDP. Reaction R00570.

## Reaction sequence 37 (genes listed for only part of it)
1) D-Galactose <=> alpha-D-Galactose (R10619, EC 5.1.3.3). Catalysed by aldose 1-epimerase: H9L18_04225.
2) alpha-D-Galactose <=> alpha-D-Galactose 1-phosphate. Reaction R01092.
3) alpha-D-Galactose 1-phosphate + UDP-glucose <=> UDP-alpha-D-galactose + D-Glucose 1-phosphate. UDP-glucose + alpha-D-Galactose 1-phosphate <=> D-Glucose 1-phosphate + UDP-alpha-D-galactose (R00955, EC 2.7.7.12). Catalysed by UDPglucose--hexose-1-phosphate uridylyltransferase: H9L18_09400.
4) UDP-alpha-D-galactose <=> UDP-glucose. UDP-glucose <=> UDP-alpha-D-galactose (R00291, EC 5.1.3.2). Catalysed by UDP-glucose 4-epimerase: H9L18_03900, galE (H9L18_09405).

## Reaction sequence 38 (genes listed for only part of it)
1) Chorismate <=> Prephenate (R01715, EC 5.4.99.5). Catalysed by chorismate mutase: H9L18_00305.
2) Prephenate <=> Phenylpyruvate. Prephenate <=> Phenylpyruvate + H2O + CO2 (R01373, EC 4.2.1.51). Catalysed by prephenate dehydratase: pheA (H9L18_07360).
3) Phenylpyruvate <=> L-Phenylalanine. Reaction R00694.

## Reaction sequence 39 (genes listed for only part of it)
1) L-Methionine <=> S-Adenosyl-L-methionine. Orthophosphate + Diphosphate + S-Adenosyl-L-methionine <=> ATP + L-Methionine + H2O (R00177, EC 2.5.1.6). Catalysed by S-adenosylmethionine synthetase: H9L18_00495.
2) S-Adenosyl-L-methionine <=> S-Adenosyl-L-homocysteine. S-Adenosyl-L-methionine + DNA cytosine <=> S-Adenosyl-L-homocysteine + 5-Methylcytosine in DNA (R04858, EC 2.1.1.37). Catalysed by DNA (cytosine-5)-methyltransferase 1: dcm (H9L18_13485).
3) S-Adenosyl-L-homocysteine <=> L-Homocysteine. Reaction R00192.
4) L-Serine + L-Homocysteine <=> L-Cystathionine. Reaction R01290.

## Reaction sequence 40
1) L-Glutamate <=> gamma-L-Glutamyl-L-cysteine. ATP + L-Glutamate + L-Cysteine <=> ADP + Orthophosphate + gamma-L-Glutamyl-L-cysteine (R00894, EC 6.3.2.2). Catalysed by glutamate---cysteine ligase: gshAB (H9L18_02040).
2) gamma-L-Glutamyl-L-cysteine <=> Glutathione. ATP + gamma-L-Glutamyl-L-cysteine + Glycine <=> ADP + Orthophosphate + Glutathione (R00497, EC 6.3.2.3). Catalysed by glutamate---cysteine ligase / glutathione synthase: gshAB.

## Reaction sequence 41
1) Starch <=> D-Glucose 1-phosphate. Starch + Orthophosphate <=> Amylose + D-Glucose 1-phosphate (R02111, EC 2.4.1.1). Catalysed by glycogen phosphorylase: H9L18_08510.
2) D-Glucose 1-phosphate <=> D-Glucose 6-phosphate (R08639, EC 5.4.2.2). Catalysed by phosphoglucomutase: H9L18_09230.

## Reaction sequence 42 (genes listed for only part of it)
1) GMP <=> Guanosine. GMP + H2O <=> Guanosine + Orthophosphate (R01227, EC 3.1.3.5). Catalysed by 5'-nucleotidase: H9L18_13020.
2) Guanosine <=> Guanine. Guanosine + Orthophosphate <=> Guanine + alpha-D-Ribose 1-phosphate (R02147, EC 2.4.2.1). Catalysed by purine-nucleoside phosphorylase: H9L18_00530; purine-nucleoside phosphorylase: deoD.
3) Guanine <=> Xanthine. Reaction R01676.
4) Xanthine <=> Urate. Reaction R02103 or R02107.

This pathway is Metabolic pathways - Vagococcus carniphilus.
KEGG pathway vcp01100
